Path2Models BMID000000141954: Glutathione metabolism
Organism: Salmonella typhimurium (strain 4/74)
22 reactions and 31 genes.
The model assigns no subsystems; reactions are grouped by the KEGG pathway of their KEGG reaction, so a group may be only a fragment of its pathway. Arrows are two-way because the pipeline did not curate directions.

reaction | equation | compartment | EC | gene rule | PMID
D-glucose-6-phosphate:NADP+ 1-oxidoreductase | H(+) + 6-O-phosphono-D-glucono-1,5-lactone + NADPH <-> NADP(+) + beta-D-glucose 6-phosphate(2-) | intracellular | 1.1.1.49 | STM474_1918 or MetaCyc_GH9O_1280_MONOMER | -
6-phospho-D-gluconate:NADP+ 2-oxidoreductase (decarboxylating) | CO(2) + D-ribulose 5-phosphate(2-) + NADPH <-> 6-phosphonatooxy-D-gluconate + NADP(+) | intracellular | 1.1.1.-, 1.1.1.44 | STM474_2166 or MetaCyc_GH9O_949_MONOMER | -
Isocitrate:NADP+ oxidoreductase (decarboxylating) | CO(2) + 2-oxoglutarate + NADPH <-> NADP(+) + isocitrate(3-) | intracellular | 1.1.1.42 | STM474_1236 | -
glutathione:NADP+ oxidoreductase | H(+) + glutathione disulfide(2-) + NADPH <-> NADP(+) + 2 glutathione | intracellular | 1.6.4.2, 1.8.1.7 | STM474_3765 or MetaCyc_GH9O_4455_MONOMER | -
glutathione:hydrogen-peroxide oxidoreductase | hydrogen peroxide + 2 glutathione <-> glutathione disulfide(2-) + 2 H2O | intracellular | 1.11.1.9 | STM474_1345 or MetaCyc_GH9O_1993_MONOMER | -
glutathione:lipid-hydroperoxide oxidoreductase | lipid + glutathione disulfide(2-) + 2 H2O <-> alkyl hydroperoxide + 2 glutathione | intracellular | 1.11.1.12 | MetaCyc_GH9O_1993_MONOMER | -
gamma-L-glutamyl-L-cysteine:glycine ligase (ADP-forming) | H(+) + glutathione + ADP + phosphate <-> glycine + ATP + L-gamma-glutamyl-L-cysteinate(1-) | intracellular | 6.3.2.3 | STM474_3243 or MetaCyc_GH9O_3850_MONOMER | -
L-glutamate:L-cysteine gamma-ligase (ADP-forming) | H(+) + L-gamma-glutamyl-L-cysteinate(1-) + ADP + phosphate <-> ATP + L-cysteine zwitterion + L-glutamate | intracellular | 6.3.2.2 | STM474_2956 or MetaCyc_GH9O_3495_MONOMER | -
L-cysteinylglycine dipeptidase | H2O + L-cysteinylglycine <-> glycine + L-cysteine zwitterion | intracellular | 3.4.11.1, 3.4.11.2, 3.4.11.23, 3.4.13.-, 3.4.13.18, 3.4.13.3 | STM474_1049 or STM474_4675 or STM474_2640 or STM474_0331 or MetaCyc_GH9O_3279_MONOMER | -
R04951 | H2O + R-S-Cysteinylglycine <-> S-alkyl-L-cysteine + glycine | intracellular | 3.4.11.1, 3.4.11.2, 3.4.11.23, 3.4.13.- | STM474_1049 or STM474_4675 or STM474_2640 or STM474_0331 | -
(5-Glutamyl)-peptide:amino-acid 5-glutamyltransferase | H2O + R-S-Glutathione <-> H(+) + R-S-Cysteinylglycine + L-glutamate | intracellular | 2.3.2.2 | STM474_3718 | -
glutathione gamma-glutamylaminopeptidase | H2O + glutathione <-> L-cysteinylglycine + L-glutamate | intracellular | 2.3.2.2, 3.4.11.4, 3.4.19.13 | STM474_3718 | -
glutathione:L-amino-acid 5-glutamyltransferase | H(+) + an L-amino acid + glutathione <-> 5-L-glutamyl amino acid + L-cysteinylglycine | intracellular | 2.3.2.2 | STM474_3718 or MetaCyc_GH9O_4401_MONOMER | -
(5-L-Glutamyl)-L-amino-acid 5-glutamyltransferase (cyclizing) | H(+) + an L-amino acid + 5-oxo-L-prolinate <-> 5-L-glutamyl amino acid | intracellular | 2.3.2.4 | - | -
5-oxo-L-proline amidohydrolase (ATP-hydrolysing) | 2 H2O + ATP + 5-oxo-L-prolinate <-> H(+) + ADP + L-glutamate + phosphate | intracellular | 3.5.2.9 | - | -
RX:glutathione R-transferase | hexyl group + R-S-Glutathione <-> glutathione + RX | intracellular | 2.5.1.18 | STM474_1458 or STM474_2446 or STM474_4462 | -
gamma-L-glutamyl-L-cysteinyl-glycine:spermidine ligase (ADP-forming) | H(+) + glutathionylspermidinium(2+) + ADP + phosphate <-> spermidine(3+) + ATP + glutathione | intracellular | 6.3.1.8, 6.3.1.9 | STM474_3289 or MetaCyc_GH9O_3911_MONOMER | -
gamma-L-glutamyl-L-cysteinyl-glycine:spermidine amidase | spermidine(3+) + glutathione <-> glutathionylspermidinium(2+) + H2O | intracellular | 3.5.1.-, 3.5.1.78 | STM474_3289 or MetaCyc_GH9O_3911_MONOMER | -
S-adenosylmethioninamine:putrescine 3-aminopropyltransferase | H(+) + spermidine(3+) + 5'-S-methyl-5'-thioadenosine <-> putrescine + S-adenosylmethioninaminium | intracellular | 2.5.1.16 | STM474_0175 or MetaCyc_GH9O_204_MONOMER | -
S-adenosylmethioninamine:spermidine 3-aminopropyltransferase | H(+) + 5'-S-methyl-5'-thioadenosine + spermine(4+) <-> spermidine(3+) + S-adenosylmethioninaminium | intracellular | 2.5.1.16, 2.5.1.22 | STM474_0175 | -
S-adenosylmethioninamine:cadaverine 3-aminopropyltransferase | H(+) + 5'-S-methyl-5'-thioadenosine + aminopropylcadaverine <-> S-adenosylmethioninaminium + cadaverine | intracellular | 2.5.1.16 | STM474_0175 | -
L-ornithine carboxy-lyase (putrescine-forming) | H(+) + L-ornithinium(1+) <-> putrescine + CO(2) | intracellular | 4.1.1.17 | STM474_0722 or STM474_3262 or MetaCyc_GH9O_2833_MONOMER or MetaCyc_GH9O_3872_MONOMER | -